Cardiolipin Biosynthesis CL(14:0/22:5(7Z,10Z,13Z,16Z,19Z)/22:5(7Z,10Z,13Z,16Z,19Z)/18:4(6Z,9Z,12Z,15Z)) (SMP0221310, PW223003)

Organism: Homo sapiens
Category: Metabolic

Description
Cardiolipin (CL) is an important component of the inner mitochondrial membrane where it constitutes about 20% of the total lipid composition. It is essential for the optimal function of numerous enzymes that are involved in mitochondrial energy metabolism (Wikipedia). Cardiolipin biosynthesis occurs mainly in the mitochondria, but there also exists an alternative synthesis route for CDP-diacylglycerol that takes place in the endoplasmic reticulum. This second route may supplement this pathway. All membrane-localized enzymes are coloured dark green in the image. First, dihydroxyacetone phosphate (or glycerone phosphate) from glycolysis is used by the cytosolic enzyme glycerol-3-phosphate dehydrogenase [NAD(+)] to synthesize sn-glycerol 3-phosphate. Second, the mitochondrial outer membrane enzyme glycerol-3-phosphate acyltransferase esterifies an acyl-group to the sn-1 position of sn-glycerol 3-phosphate to form 1-acyl-sn-glycerol 3-phosphate (lysophosphatidic acid or LPA). Third, the enzyme 1-acyl-sn-glycerol-3-phosphate acyltransferase converts LPA into phosphatidic acid (PA or 1,2-diacyl-sn-glycerol 3-phosphate) by esterifying an acyl-group to the sn-2 position of the glycerol backbone. PA is then transferred to the inner mitochondrial membrane to continue cardiolipin synthesis. Fourth, magnesium-dependent phosphatidate cytidylyltransferase catalyzes the conversion of PA into CDP-diacylglycerol. Fifth, CDP-diacylglycerol--glycerol-3-phosphate 3-phosphatidyltransferase synthesizes phosphatidylglycerophosphate (PGP). Sixth, phosphatidylglycerophosphatase and protein-tyrosine phosphatase dephosphorylates PGP to form phosphatidylglycerol (PG). Last, cardiolipin synthase catalyzes the synthesis of cardiolipin by transferring a phosphatidyl group from a second CDP-diacylglycerol to PG. It requires a divalent metal cation cofactor.

Proteins
Glycerol-3-phosphate dehydrogenase [NAD(+)], cytoplasmic (GPD1, P21695); 1-Acyl-sn-glycerol-3-phosphate acyltransferase epsilon (AGPAT5, Q9NUQ2); Phosphatidate cytidylyltransferase 2 (CDS2, O95674); CDP-diacylglycerol--glycerol-3-phosphate 3-phosphatidyltransferase, mitochondrial (PGS1, Q32NB8); Phosphatidylglycerophosphatase and protein-tyrosine phosphatase 1 (PTPMT1, Q8WUK0); Cardiolipin synthase (CRLS1, Q9UJA2); Glycerol-3-phosphate acyltransferase

Genes in the diagram
GPAM

Metabolites
CDP-DG(14:0/18:1(9Z)); Coenzyme A; Cytidine monophosphate; Cytidine triphosphate; Dihydroxyacetone phosphate; Glycerol 3-phosphate; Hydrogen Ion; LysoPA(14:0/0:0); NAD; NADH; Oleoyl-CoA; PA(14:0/18:1(9Z)); PG(16:0/16:0); PGP(14:0/18:1(9Z)); Phosphate; Pyrophosphate; Tetradecanoyl-CoA ; Water

Reactions among these elements
1. Dihydroxyacetone phosphate + NADH => Glycerol 3-phosphate + NAD; catalysed by Glycerol-3-phosphate dehydrogenase [NAD(+)], cytoplasmic (GPD1)
2. CDP-DG(14:0/18:1(9Z)) + Glycerol 3-phosphate => PGP(14:0/18:1(9Z)) + Cytidine monophosphate; catalysed by CDP-diacylglycerol--glycerol-3-phosphate 3-phosphatidyltransferase, mitochondrial
3. Tetradecanoyl-CoA  + Glycerol 3-phosphate => Coenzyme A + LysoPA(14:0/0:0); catalysed by Glycerol-3-phosphate acyltransferase (GPAM), glycerol-3-phosphate acyltransferase
4. LysoPA(14:0/0:0) + Oleoyl-CoA => Coenzyme A + PA(14:0/18:1(9Z)); catalysed by 1-Acyl-sn-glycerol-3-phosphate acyltransferase epsilon

References
PMID 16678169, PMID 21173190, PMID 22409430, PMID 16460752, PMID 24549054, PMID 7772607, PMID 14702039, PMID 17974005